ethylene glycol biosynthesis (engineered) in Isoalcanivorax pacificus
Subsystem of Alcanivorax-pacificus (paromita98/RECONSTRUCTION-OF-GENOME-SCALE-METABOLIC-MODEL), a genome-scale metabolic model of Isoalcanivorax pacificus. It holds 4 reactions and 1 gene.

1. Ethanol:NADP+ oxidoreductase (rxn00536_c0), EC 1.1.1.2
   NADP + Ethanol ⇌ H+ + NADPH + Acetaldehyde  (cytosol)
   Genes: NZ_CP004387_1_2061298_2062341
   KEGG R00746; MetaNetX MNXR95726

2. Glycerol:NADP+ oxidoreductase (rxn00765_c0), EC 1.1.1.2
   NADP + Glycerol ⇌ H+ + NADPH + D-Glyceraldehyde  (cytosol)
   Genes: NZ_CP004387_1_2061298_2062341
   KEGG R01041; MetaNetX MNXR95711

3. indole-3-ethanol:NADP+ oxidoreductase (rxn01939_c0), EC 1.1.1.2
   NADP + Tryptophol ⇌ H+ + NADPH + Indoleacetaldehyde  (cytosol)
   Genes: NZ_CP004387_1_2061298_2062341
   KEGG R02680; MetaNetX MNXR107662

4. 6-Hydroxyhexanoate:NADP+ oxidoreductase (rxn03546_c0), EC 1.1.1.2
   NADP + 6-Hydroxyhexanoate ⇌ H+ + NADPH + 6-Oxohexanoate  (cytosol)
   Genes: NZ_CP004387_1_2061298_2062341
   KEGG R05231; MetaNetX MNXR109407